Autophagy - yeast in an organism or community that the file does not name
Subsystem of workspaceSIIIKEstillAddingMetsAndMBs12thSep (franciscozorrilla/Chalmers-iGEM2018), a genome-scale metabolic model of an organism or community that the file does not name. It holds 17 reactions and 6 genes.

1. 4PP-IP5 pyrophosphorylation to 4,5-PP2-IP4 (r_0074), EC 2.7.4.21
   4-diphospho-1D-myo-inositol pentakisphosphate + ATP + 2 H+ → 4,5-bis(diphospho)-1D-myo-inositol tetrakisphosphate + ADP + H2O  (system)
   Genes: KQC44951.1
   Note: Included by getModelFromHomology

2. 5-diphosphoinositol-1,2,3,4,6-pentakisphosphate synthase (r_0083), EC 2.7.4.21
   ATP + H+ + myo-inositol hexakisphosphate → 5-diphospho-1D-myo-inositol pentakisphosphate + ADP  (system)
   Genes: KQC44951.1
   Note: Included by getModelFromHomology

3. 6PP-IP5 pyrophosphorylation to 5,6-PP2-IP4 (r_0093), EC 2.7.4.21
   6-diphospho-1D-myo-inositol pentakisphosphate + ATP + 2 H+ → 5,6-bis(diphospho)-1D-myo-inositol tetrakisphosphate + ADP + H2O  (system)
   Genes: KQC44951.1
   Note: Included by getModelFromHomology

4. inositol-1,4,5-triphosphate 6-kinase, nucleus (r_0574), EC 2.7.1.151
   1D-myo-inositol 1,4,5-trisphosphate + ATP + H+ → 1D-myo-inositol 1,4,5,6-tetrakisphosphate + ADP  (system)
   Genes: KQC44804.1
   Note: Included by getModelFromHomology

5. inositol-1,4,5,6- tetrakisphosphate 3-kinase, nucleus (r_0573), EC 2.7.1.151
   1D-myo-inositol 1,4,5,6-tetrakisphosphate + ATP + H+ → ADP + myo-inositol 1,3,4,5,6-pentakisphosphate  (system)
   Genes: KQC44804.1
   Note: Included by getModelFromHomology

6. diphosphoinositol-1,3,4,6-tetrakisphosphate synthase (r_0358), EC 2.7.4.21
   ATP + 5 H+ + myo-inositol 1,3,4,5,6-pentakisphosphate + 2 phosphate → 5,6-bis(diphospho)-1D-myo-inositol tetrakisphosphate + ADP + 2 H2O  (system)
   Genes: KQC44951.1
   Note: Included by getModelFromHomology

7. inositol-1,4,5-trisphosphate 3-kinase, nucleus (r_0575), EC 2.7.1.151
   1D-myo-inositol 1,4,5-trisphosphate + ATP + H+ → 1D-myo-inositol 1,3,4,5-tetrakisphosphate + ADP  (system)
   Genes: KQC44804.1
   Note: Included by getModelFromHomology

8. inositol-1,3,4,5-triphosphate 6-kinase, nucleus (r_0572), EC 2.7.1.151
   1D-myo-inositol 1,3,4,5-tetrakisphosphate + ATP + H+ → ADP + myo-inositol 1,3,4,5,6-pentakisphosphate  (system)
   Genes: KQC44804.1
   Note: Included by getModelFromHomology

9. phosphatidylinositol 3-kinase (1-16:0, 2-16:1), vacuolar membrane (r_2852), EC 2.7.1.137, 2.7.11.1
   ATP + 1-phosphatidyl-1D-myo-inositol (1-16:0, 2-16:1) → ADP + H+ + 1-phosphatidyl-1D-myo-inositol 3-phosphate (1-16:0, 2-16:1)  (system)
   Genes: KQC45509.1 and KQC42336.1
   Note: Included by getModelFromHomology

10. phosphatidylinositol 3-kinase (1-16:1, 2-16:1), vacuolar membrane (r_2853), EC 2.7.1.137, 2.7.11.1
   ATP + 1-phosphatidyl-1D-myo-inositol (1-16:1, 2-16:1) → ADP + H+ + 1-phosphatidyl-1D-myo-inositol 3-phosphate (1-16:1, 2-16:1)  (system)
   Genes: KQC45509.1 and KQC42336.1
   Note: Included by getModelFromHomology

11. phosphatidylinositol 3-kinase (1-18:0, 2-16:1), vacuolar membrane (r_2854), EC 2.7.1.137, 2.7.11.1
   ATP + 1-phosphatidyl-1D-myo-inositol (1-18:0, 2-16:1) → ADP + H+ + 1-phosphatidyl-1D-myo-inositol 3-phosphate (1-18:0, 2-16:1)  (system)
   Genes: KQC45509.1 and KQC42336.1
   Note: Included by getModelFromHomology

12. phosphatidylinositol 3-kinase (1-18:1, 2-16:1), vacuolar membrane (r_2855), EC 2.7.1.137, 2.7.11.1
   ATP + 1-phosphatidyl-1D-myo-inositol (1-18:1, 2-16:1) → ADP + H+ + 1-phosphatidyl-1D-myo-inositol 3-phosphate (1-18:1, 2-16:1)  (system)
   Genes: KQC45509.1 and KQC42336.1
   Note: Included by getModelFromHomology

13. phosphatidylinositol 3-kinase (1-16:0, 2-18:1), vacuolar membrane (r_2856), EC 2.7.1.137, 2.7.11.1
   ATP + 1-phosphatidyl-1D-myo-inositol (1-16:0, 2-18:1) → ADP + H+ + 1-phosphatidyl-1D-myo-inositol 3-phosphate (1-16:0, 2-18:1)  (system)
   Genes: KQC45509.1 and KQC42336.1
   Note: Included by getModelFromHomology

14. phosphatidylinositol 3-kinase (1-16:1, 2-18:1), vacuolar membrane (r_2857), EC 2.7.1.137, 2.7.11.1
   ATP + 1-phosphatidyl-1D-myo-inositol (1-16:1, 2-18:1) → ADP + H+ + 1-phosphatidyl-1D-myo-inositol 3-phosphate (1-16:1, 2-18:1)  (system)
   Genes: KQC45509.1 and KQC42336.1
   Note: Included by getModelFromHomology

15. phosphatidylinositol 3-kinase (1-18:0, 2-18:1), vacuolar membrane (r_2858), EC 2.7.1.137, 2.7.11.1
   ATP + 1-phosphatidyl-1D-myo-inositol (1-18:0, 2-18:1) → ADP + H+ + 1-phosphatidyl-1D-myo-inositol 3-phosphate (1-18:0, 2-18:1)  (system)
   Genes: KQC45509.1 and KQC42336.1
   Note: Included by getModelFromHomology

16. phosphatidylinositol 3-kinase (1-18:1, 2-18:1), vacuolar membrane (r_2859), EC 2.7.1.137, 2.7.11.1
   ATP + 1-phosphatidyl-1D-myo-inositol (1-18:1, 2-18:1) → ADP + H+ + 1-phosphatidyl-1D-myo-inositol 3-phosphate (1-18:1, 2-18:1)  (system)
   Genes: KQC45509.1 and KQC42336.1
   Note: Included by getModelFromHomology

17. serine palmitotransferase (r_0993), EC 2.3.1.50
   L-serine + palmitoyl-CoA → 3-ketosphinganine + CO2 + CoA  (system)
   Genes: KQC44914.1 and KQC42041.1
   Note: Included by getModelFromHomology